One subsystem of Path2Models BMID000000140712, a genome-scale metabolic model of Neisseria meningitidis serogroup B (strain MC58): 15 reactions and 20 genes.
The model assigns no subsystems; reactions are grouped by the KEGG pathway of their KEGG reaction, so a group may be only a fragment of its pathway. Arrows are two-way because the pipeline did not curate directions.

reaction | equation | compartment | EC | gene rule | PMID
1-Deoxy-D-xylulose-5-phosphate pyruvate-lyase (carboxylating) | H(+) + pyruvate + D-glyceraldehyde 3-phosphate ⇌ CO(2) + 1-deoxy-D-xylulose 5-phosphate(2-) | intracellular | 2.2.1.7 | NMB1867 or MetaCyc_GHGG_1923_MONOMER | -
1-Deoxy-D-xylulose-5-phosphate isomeroreductase | H(+) + NADPH + 1-deoxy-D-xylulose 5-phosphate(2-) ⇌ 2-C-methyl-D-erythritol 4-phosphate(2-) + NADP(+) | intracellular | 1.1.1.267 | NMB0184 or MetaCyc_GHGG_194_MONOMER | -
CTP: 2-C-Methyl-D-erythritol 4-phosphate cytidylyltransferase | H(+) + diphosphate(3-) + 4-CDP-2-C-methyl-D-erythritol(2-) ⇌ H(+) + 2-C-methyl-D-erythritol 4-phosphate(2-) + CTP(3-) | intracellular | 2.7.7.60 | NMB1513 or MetaCyc_GHGG_1553_MONOMER | -
dimethyallyl diphosphate:NADP+ oxidoreductase | Dimethylallyl diphosphate + H2O + NADP(+) ⇌ H(+) + NADPH + 1-hydroxy-2-methyl-2-(E)-butenyl 4-diphosphate | intracellular | 1.17.1.2 | NMB1831 or MetaCyc_GHGG_1886_MONOMER | -
(E)-4-hydroxy-3-methylbut-2-en-1-yl-diphosphate:oxidized ferredoxin oxidoreductase (hydrating) | H(+) + 2-C-methyl-D-erythritol 2,4-cyclic diphosphate(2-) + 2 reduced ferredoxin ⇌ 2 oxidized ferredoxin + H2O + 1-hydroxy-2-methyl-2-(E)-butenyl 4-diphosphate | intracellular | 1.17.7.1 | NMB1310 or MetaCyc_GHGG_1348_MONOMER | -
R08210 | Dimethylallyl diphosphate + H2O + NAD(+) ⇌ H(+) + NADH(2-) + 1-hydroxy-2-methyl-2-(E)-butenyl 4-diphosphate | intracellular | 1.17.1.2 | NMB1831 | -
isopentenyl-diphosphate:NAD(P)+ oxidoreductase | H2O + NADP(+) + Isopentenyl diphosphate ⇌ H(+) + NADPH + 1-hydroxy-2-methyl-2-(E)-butenyl 4-diphosphate | intracellular | 1.17.1.2 | NMB1831 or MetaCyc_GHGG_1886_MONOMER | -
isopentenyl-diphosphate:NAD+ oxidoreductase | H2O + NAD(+) + Isopentenyl diphosphate ⇌ H(+) + NADH(2-) + 1-hydroxy-2-methyl-2-(E)-butenyl 4-diphosphate | intracellular | 1.17.1.2 | NMB1831 | -
ATP:4-(Cytidine 5'-diphospho)-2-C-methyl-D-erythritol 2-phosphotransferase | H(+) + 4-CDP-2-C-methyl-D-erythritol 2-phosphate + ADP ⇌ 4-CDP-2-C-methyl-D-erythritol(2-) + ATP | intracellular | 2.7.1.148 | NMB0874 or MetaCyc_GHGG_907_MONOMER | -
2-Phospho-4-(cytidine 5'-diphospho)-2-C-methyl-D-erythritol CMP-lyase (cyclizing) | 4-CDP-2-C-methyl-D-erythritol 2-phosphate ⇌ 2-C-methyl-D-erythritol 2,4-cyclic diphosphate(2-) + CMP | intracellular | 4.6.1.12 | NMB1512 or MetaCyc_GHGG_1552_MONOMER | -
Isopentenyl-diphosphate delta3-delta2-isomerase | Dimethylallyl diphosphate ⇌ Isopentenyl diphosphate | intracellular | 5.3.3.2 | - | -
GPPSYN-RXN | Dimethylallyl diphosphate + Isopentenyl diphosphate ⇌ Geranyl diphosphate + diphosphate(3-) | intracellular | 2.5.1.1, 2.5.1.10, 2.5.1.29 | NMB0261 | -
Geranyl-diphosphate:isopentenyl-diphosphate geranyltrans-transferase | Geranyl diphosphate + Isopentenyl diphosphate ⇌ diphosphate(3-) + Farnesyl diphosphate | intracellular | 2.5.1.1, 2.5.1.10, 2.5.1.29 | NMB0261 or MetaCyc_GHGG_276_MONOMER | -
(2E,6E)-farnesyl-diphosphate:isopentenyl-diphosphate cistransferase (adding 8 isopentenyl units) | Farnesyl diphosphate + 8 Isopentenyl diphosphate ⇌ 8 diphosphate(3-) + Undecaprenyl diphosphate | intracellular | 2.5.1.31 | NMB0186 or MetaCyc_GHGG_196_MONOMER | -
(2E,6E)-farnesyl-diphosphate:isopentenyl-diphosphate farnesyltranstransferase (adding 5 isopentenyl units) | Farnesyl diphosphate + 5 Isopentenyl diphosphate ⇌ 5 diphosphate(3-) + all-trans-Octaprenyl diphosphate | intracellular | 2.5.1.90 | NMB0326 or MetaCyc_GHGG_346_MONOMER | -

Subsystem: Terpenoid backbone biosynthesis